Taurine and hypotaurine metabolism in Escherichia coli DEC5C
Subsystem of AGORA2 Escherichia coli DEC5C, a genome-scale metabolic model of Escherichia coli DEC5C, version 2.01. It holds 3 reactions and 7 genes.

1. 3-Sulfoalanine Carboxy-Lyase (LCYSTCBOXL), EC 4.1.1.15, 4.1.1.29
   L-cysteate(1-) + H+ -> CO2 + Taurine  (cytosol)
   Genes: WP_001295380.1 or WP_000978640.1

2. L-arginine:taurine amidinotransferase (TAUAT)
   L-arginine + Taurine <-> Ornithine + Taurocyamine  (cytosol)
   Genes: BC01_RS24610 or BC01_RS00485 or BC01_RS06130 or BC01_RS15490

3. Hypotaurine:NAD+ Oxidoreductase (r0381)
   H2O + Hypotaurine + NAD+ <-> H+ + NADH + Taurine  (cytosol)
   Genes: WP_000160811.1

Genes: WP_001295380.1, WP_000978640.1, BC01_RS24610, BC01_RS00485, BC01_RS06130, BC01_RS15490, WP_000160811.1